28035.9 (emmamglass/PATHGENN): Selenocompound metabolism
Organism: Staphylococcus lugdunensis
7 reactions and 24 genes.
The model file names no subsystems; reactions are grouped by the subsystem or pathway that their identifiers have in BiGG, VMH, KEGG or MetaCyc, so a group may be only a fragment of its pathway.
Identifiers like slg:SLGD_00361 are KEGG genes, often of other species, which seem to stand in for this genome's matching genes.

reaction | equation | compartment | EC | gene rule | PMID
ATP:selenate adenylyltransferase | Selenate + ATP <=> Adenylylselenate + PPi | cytosol | 2.7.7.4 | slg:SLGD_00361 or bvl:BF3285c1_0489 or aol:S58_11700 or aoz:HUE56_19560 or fer:FNB15_04195 or pcay:FRD00_13355 or aeh:Mlg_1260 | -
Hydrogen selenide:NADP+ oxidoreductase | Selenite + 3 NADPH + 4 H+ <=> 3 H2O + 3 NADP + Selenide | cytosol | 1.8.1.-, 1.8.1.9 | kol:Kole_0306 or slg:SLGD_02063 or mgi:Mflv_3670 or cmr:Cycma_1410 or tfa:BW733_11380 or oca:OCAR_5358 or elm:ELI_0642 or oli:FKG96_04335 or slg:SLGD_01427 | -
Selenide,Water Dikinase | Selenide + H2O + ATP <=> Selenophosphate + Phosphate + AMP + H+ | cytosol | 2.7.9.3 | axe:P40_06740 | -
methaneselenol:NADP+ oxidoreductase | Methylselenic acid + 2 NADPH + 3 H+ <=> Methaneselenol + 2 H2O + 2 NADP | cytosol | 1.8.1.9 | kol:Kole_0306 or slg:SLGD_02063 or mgi:Mflv_3670 or cmr:Cycma_1410 or tfa:BW733_11380 or oca:OCAR_5358 or elm:ELI_0642 or oli:FKG96_04335 or slg:SLGD_01427 | -
O-phosphorylhomoserine phosphate-lyase (adding selenocysteine) | O-Phosphorylhomoserine + Selenocysteine <=> Phosphate + Selenocystathionine | cytosol | 2.5.1.48 | slg:SLGD_02500 | -
Selenocystathionine L-homocysteine-lyase (deaminating) | Selenocystathionine + H2O <=> Selenohomocysteine + NH3 + Pyruvate | cytosol | 4.4.1.8 | slg:SLGD_02501 or slg:SLGD_00227 or fpe:Ferpe_0257 | -
5-methyltetrahydropteroyltri-L-glutamate:L-selenohomocysteine Se-methyltransferase | 5-Methyltetrahydropteroyltri-L-glutamate + Selenohomocysteine <=> Tetrahydropteroyltri-L-glutamate + Selenomethionine | cytosol | 2.1.1.13, 2.1.1.14 | sagr:SAIL_20510 or daa:AKL17_2636 or slg:SLGD_02503 | -